# Vancomycin resistance - Neisseria meningitidis M01-240149 (serogroup B)
KEGG pathway nmm01502
Organism: Neisseria meningitidis M01-240149 (serogroup B) (Prokaryotes > Bacteria > Betaproteobacteria > Neisseria)
Projected from a reference pathway through KEGG orthologs, so not all of it need apply to this organism.
Class: Human Diseases > Drug resistance: antimicrobial

[Genes]
  NMBM01240149_1657: hypothetical protein [K08641; EC 3.4.13.22]
  NMBM01240149_1664: D-alanine--D-alanine ligase B [K01921; EC 6.3.2.4]
  alr (NMBM01240149_0538): alanine racemase [K01775; EC 5.1.1.1]
  NMBM01240149_1672: UDP-N-acetylmuramoyl-tripeptide--D-alanyl-D-alanine ligase [K01929; EC 6.3.2.10]
  mraY (NMBM01240149_1670): phospho-N-acetylmuramoyl-pentapeptide-transferas e [K01000; EC 2.7.8.13]
  murG (NMBM01240149_1666): undecaprenyldiphospho-muramoylpentapeptide beta-N-acetylglucosaminyltransferase [K02563; EC 2.4.1.227]
